Cardiolipin Biosynthesis CL(i-13:0/i-16:0/i-21:0/a-21:0)[rac] (SMP0446247)

Organism: Homo sapiens
Category: Metabolite Pathway / Metabolic

Description:
Cardiolipin (CL) is an important component of the inner mitochondrial membrane where it constitutes about 20% of the total lipid composition. It is essential for the optimal function of numerous enzymes that are involved in mitochondrial energy metabolism (Wikipedia). Cardiolipin biosynthesis occurs mainly in the mitochondria, but there also exists an alternative synthesis route for CDP-diacylglycerol that takes place in the endoplasmic reticulum. This second route may supplement this pathway. All membrane-localized enzymes are coloured dark green in the image. First, dihydroxyacetone phosphate (or glycerone phosphate) from glycolysis is used by the cytosolic enzyme glycerol-3-phosphate dehydrogenase [NAD(+)] to synthesize sn-glycerol 3-phosphate. Second, the mitochondrial outer membrane enzyme glycerol-3-phosphate acyltransferase esterifies an acyl-group to the sn-1 position of sn-glycerol 3-phosphate to form 1-acyl-sn-glycerol 3-phosphate (lysophosphatidic acid or LPA). Third, the enzyme 1-acyl-sn-glycerol-3-phosphate acyltransferase converts LPA into phosphatidic acid (PA or 1,2-diacyl-sn-glycerol 3-phosphate) by esterifying an acyl-group to the sn-2 position of the glycerol backbone. PA is then transferred to the inner mitochondrial membrane to continue cardiolipin synthesis. Fourth, magnesium-dependent phosphatidate cytidylyltransferase catalyzes the conversion of PA into CDP-diacylglycerol. Fifth, CDP-diacylglycerol--glycerol-3-phosphate 3-phosphatidyltransferase synthesizes phosphatidylglycerophosphate (PGP). Sixth, phosphatidylglycerophosphatase and protein-tyrosine phosphatase dephosphorylates PGP to form phosphatidylglycerol (PG). Last, cardiolipin synthase catalyzes the synthesis of cardiolipin by transferring a phosphatidyl group from a second CDP-diacylglycerol to PG. It requires a divalent metal cation cofactor.

References:
PMID 16678169, PMID 21173190, PMID 22409430, PMID 18238778, PMID 16460752, PMID 24549054, PMID 7772607, PMID 14702039, PMID 17974005